Cardiolipin Biosynthesis CL(22:5(7Z,10Z,13Z,16Z,19Z)/22:5(4Z,7Z,10Z,13Z,16Z)/18:1(9Z)/16:0) (SMP0254302)

Organism: Homo sapiens
Category: Metabolite Pathway / Metabolic

Summary
Cardiolipin (CL) is an important component of the inner mitochondrial membrane where it constitutes about 20% of the total lipid composition. It is essential for the optimal function of numerous enzymes that are involved in mitochondrial energy metabolism (Wikipedia). Cardiolipin biosynthesis occurs mainly in the mitochondria, but there also exists an alternative synthesis route for CDP-diacylglycerol that takes place in the endoplasmic reticulum. This second route may supplement this pathway. All membrane-localized enzymes are coloured dark green in the image. First, dihydroxyacetone phosphate (or glycerone phosphate) from glycolysis is used by the cytosolic enzyme glycerol-3-phosphate dehydrogenase [NAD(+)] to synthesize sn-glycerol 3-phosphate. Second, the mitochondrial outer membrane enzyme glycerol-3-phosphate acyltransferase esterifies an acyl-group to the sn-1 position of sn-glycerol 3-phosphate to form 1-acyl-sn-glycerol 3-phosphate (lysophosphatidic acid or LPA). Third, the enzyme 1-acyl-sn-glycerol-3-phosphate acyltransferase converts LPA into phosphatidic acid (PA or 1,2-diacyl-sn-glycerol 3-phosphate) by esterifying an acyl-group to the sn-2 position of the glycerol backbone. PA is then transferred to the inner mitochondrial membrane to continue cardiolipin synthesis. Fourth, magnesium-dependent phosphatidate cytidylyltransferase catalyzes the conversion of PA into CDP-diacylglycerol. Fifth, CDP-diacylglycerol--glycerol-3-phosphate 3-phosphatidyltransferase synthesizes phosphatidylglycerophosphate (PGP). Sixth, phosphatidylglycerophosphatase and protein-tyrosine phosphatase dephosphorylates PGP to form phosphatidylglycerol (PG). Last, cardiolipin synthase catalyzes the synthesis of cardiolipin by transferring a phosphatidyl group from a second CDP-diacylglycerol to PG. It requires a divalent metal cation cofactor.

Reactions among these elements
1. Dihydroxyacetone phosphate + NADH => Glycerol 3-phosphate + NAD; catalyst: Glycerol-3-phosphate dehydrogenase [NAD(+)], cytoplasmic (GPD1)
2. Clupanodonoyl-CoA + Glycerol 3-phosphate => Coenzyme A + LysoPA(22:5(7Z,10Z,13Z,16Z,19Z)/0:0); catalyst: Glycerol-3-phosphate acyltransferase (GPAM)
3. LysoPA(22:5(7Z,10Z,13Z,16Z,19Z)/0:0) + Osbondoyl-CoA => PA(22:5(7Z,10Z,13Z,16Z,19Z)/22:5(4Z,7Z,10Z,13Z,16Z)) + Coenzyme A; catalyst: 1-Acyl-sn-glycerol-3-phosphate acyltransferase epsilon (AGPAT5)
4. Cytidine triphosphate + PA(22:5(7Z,10Z,13Z,16Z,19Z)/22:5(4Z,7Z,10Z,13Z,16Z)) => Pyrophosphate + CDP-DG(22:5(7Z,10Z,13Z,16Z,19Z)/22:5(4Z,7Z,10Z,13Z,16Z)); catalyst: Phosphatidate cytidylyltransferase 2 (CDS2)
5. CDP-DG(22:5(7Z,10Z,13Z,16Z,19Z)/22:5(4Z,7Z,10Z,13Z,16Z)) + Glycerol 3-phosphate => PGP(22:5(7Z,10Z,13Z,16Z,19Z)/22:5(4Z,7Z,10Z,13Z,16Z)) + Cytidine monophosphate; catalyst: CDP-diacylglycerol--glycerol-3-phosphate 3-phosphatidyltransferase, mitochondrial (PGS1)

Proteins
Glycerol-3-phosphate dehydrogenase [NAD(+)], cytoplasmic (GPD1, P21695); 1-Acyl-sn-glycerol-3-phosphate acyltransferase epsilon (AGPAT5, Q9NUQ2); Phosphatidate cytidylyltransferase 2 (CDS2, O95674); CDP-diacylglycerol--glycerol-3-phosphate 3-phosphatidyltransferase, mitochondrial (PGS1, Q32NB8); Phosphatidylglycerophosphatase and protein-tyrosine phosphatase 1 (PTPMT1, Q8WUK0); Cardiolipin synthase (CRLS1, Q9UJA2); Glycerol-3-phosphate acyltransferase

Genes in the diagram
GPAM

Metabolites
CDP-DG(18:1(9Z)/16:0); CDP-DG(22:5(7Z,10Z,13Z,16Z,19Z)/22:5(4Z,7Z,10Z,13Z,16Z)); Clupanodonoyl-CoA; Coenzyme A; Cytidine monophosphate; Cytidine triphosphate; Dihydroxyacetone phosphate; Glycerol 3-phosphate; Hydrogen Ion; LysoPA(22:5(7Z,10Z,13Z,16Z,19Z)/0:0); NAD; NADH; Osbondoyl-CoA; PA(22:5(7Z,10Z,13Z,16Z,19Z)/22:5(4Z,7Z,10Z,13Z,16Z)); PG(16:0/16:0); PGP(22:5(7Z,10Z,13Z,16Z,19Z)/22:5(4Z,7Z,10Z,13Z,16Z)); Phosphate; Pyrophosphate; Water

References
PMID 16678169, PMID 21173190, PMID 22409430, PMID 18238778, PMID 16460752, PMID 24549054, PMID 7772607, PMID 14702039, PMID 17974005